AGORA2 Acinetobacter baumannii NIPH 60: Tyrosine metabolism
Organism: Acinetobacter baumannii NIPH 60
9 reactions and 16 genes.

1. 5 carboxymethyl 2 hydroxymuconate delta isomerase (5CM2HMUDI), EC 5.3.3.10
   5-Carboxymethyl-2-hydroxymuconate ⇌ 5-Carboxy-2-oxohept-3-enedioate  (cytosol)
   Genes: F961_RS11680

2. Arogenate dehydrogenase (NAD+) (L_AROND), EC 1.3.1.43
   L-Arogenate + NAD+ ⇌ CO2 + NADH + L-tyrosine  (cytosol)
   Genes: 1217647.3.687_23.peg

3. Tyrosine Transaminase (TYRTA), EC 2.6.1.1, 2.6.1.5, 2.6.1.57, 2.6.1.9
   2-Oxoglutarate + L-tyrosine ⇌ 3-(4-hydroxyphenyl)pyruvate + L-glutamate  (cytosol)
   Genes: 1217647.3.1526_21.peg or 1217647.3.1563_21.peg or 1217647.3.1579_21.peg or 1217647.3.2442_20.peg or 1217647.3.2877_21.peg or 1217647.3.3023_16.peg or 1217647.3.3611_21.peg or 1217647.3.3674_21.peg or 1217647.3.447_21.peg or 1217647.3.667_21.peg or 1217647.3.995_21.peg

4. 4-Hydroxyphenylpyruvate:Oxygen Oxidoreductase (34HPPOR), EC 1.13.11.27
   3-(4-hydroxyphenyl)pyruvate + O2 → CO2 + homogentisate  (cytosol)
   Genes: F961_RS08560

5. indolepyruvate ferredoxin oxidoreductase (hydroxyphenylpyvurate) (IOR3), EC 1.2.7.8
   3-(4-hydroxyphenyl)pyruvate + CoA + Oxidized ferredoxin + H+ ⇌ CO2 + Reduced ferredoxin + 4-Hydroxyphenylacetyl-CoA  (cytosol)

6. phenylacetate-CoA ligase (hydroxyphenylacetate) (PACCOAL2r), EC 6.2.1.-
   4-hydroxyphenylacetate + ATP + CoA ⇌ AMP + 4-Hydroxyphenylacetyl-CoA + Diphosphate  (cytosol)

7. prephenate dehydrogenase (PPND), EC 1.3.1.12
   NAD+ + Prephenate → 3-(4-hydroxyphenyl)pyruvate + CO2 + NADH  (cytosol)
   Genes: 1217647.3.687_23.peg

8. PrephenateNADP+ oxidoreductase(decarboxylating) (PPND2), EC 1.3.1.13
   NADP+ + Prephenate → 3-(4-hydroxyphenyl)pyruvate + CO2 + NADPH  (cytosol)
   Genes: F961_RS10750

9. Tyramine:Oxygen Oxidoreductase (Deaminating) (Flavin-Containing) (Cytosol) (TYROXDAc), EC 1.4.3.21, 1.4.3.4, 1.4.9.2, 1.4.99.4
   H2O + O2 + Tyramine → (4-hydroxyphenyl)acetaldehyde + Hydrogen peroxide + Ammonium  (cytosol)
   Genes: F961_RS12975